One subsystem of 469615.12 (emmamglass/ProbioticsAndWomensHealth), a genome-scale metabolic model of Fusobacterium gonidiaformans ATCC 25563: 10 reactions and 10 genes.
The model file names no subsystems; reactions are grouped by the subsystem or pathway that their identifiers have in BiGG, VMH, KEGG or MetaCyc, so a group may be only a fragment of its pathway.
Identifiers like cdj:BFC22_05320 are KEGG genes, often of other species, which seem to stand in for this genome's matching genes.

reaction | equation | compartment | EC | gene rule | PMID
5-amino-6-(5-phosphoribitylamino)uracil phosphatase | 5-Amino-6--5-phosphoribitylaminouracil + H2O -> 4--1-D-Ribitylamino-5-aminouracil + Phosphate | cytosol | 3.1.3.-, 3.1.3.104 | cdj:BFC22_05320 or fnf:BSQ88_05155 or erm:EYR00_04730 or bco:Bcell_4192 | -
5-amino-6-(D-ribitylamino)uracil butanedionetransferase | 3-4-dihydroxy-2-butanone4-phosphate + 4--1-D-Ribitylamino-5-aminouracil -> 2 H2O + Phosphate + H+ + 6-7-Dimethyl-8--1-D-ribityllumazine | cytosol | 2.5.1.78 | fgo:C4N16_02895 | -
6,7-Dimethyl-8-(1-D-ribityl)lumazine:6,7-dimethyl-8-(1-D-ribityl) | 2 6-7-Dimethyl-8--1-D-ribityllumazine + H+ -> Riboflavin + 4--1-D-Ribitylamino-5-aminouracil | cytosol | 2.5.1.9 | fgo:C4N16_02905 | -
ATP:riboflavin 5'-phosphotransferase | ATP + Riboflavin <-> ADP + FMN | cytosol | 2.7.1.26 | fgo:C4N16_06365 or sbr:SY1_23010 | -
Fmn Hydrolase | FMN + H2O -> Riboflavin + Phosphate + H+ | cytosol | 3.1.3.-, 3.1.3.102, 3.1.3.2 | cdj:BFC22_05320 or erm:EYR00_04730 | -
ATP:FMN adenylyltransferase | ATP + FMN -> PPi + FAD | cytosol | 2.7.7.2 | fgo:C4N16_06365 or sbr:SY1_23010 | -
5-Amino-6-(5-Phosphoribitylamino)Uracil:Nadp+ 1'-Oxidoreductase | NADP + 5-Amino-6--5-phosphoribitylaminouracil <-> NADPH + H+ + 5-Amino-6--5-phosphoribosylaminouracil | cytosol | 1.1.1.193 | fgo:C4N16_02900 | -
3,4-Dihydroxy-2-butanone 4-phosphate synthase | D-Ribulose5-phosphate -> Formate + H+ + 3-4-dihydroxy-2-butanone4-phosphate | cytosol | 4.1.99.12 | fgo:C4N16_02910 | -
GTP 7,8-8,9-dihydrolase (diphosphate-forming) | 3 H2O + GTP -> PPi + Formate + 3 H+ + 2,5-Diamino-6-(5'-phosphoribosylamino)-4-pyrimidineone | cytosol | 3.5.4.25 | fgo:C4N16_02910 | -
2,5-Diamino-6-hydroxy-4-(5-phosphoribosylamino)-pyrimidine 2-aminohydrolase | 2,5-Diamino-6-(5'-phosphoribosylamino)-4-pyrimidineone + H2O + H+ -> 5-Amino-6--5-phosphoribosylaminouracil + NH3 | cytosol | 3.5.4.26 | fgo:C4N16_02900 | -

Subsystem: Riboflavin metabolism